Cardiolipin Biosynthesis CL(22:5(4Z,7Z,10Z,13Z,16Z)/22:5(7Z,10Z,13Z,16Z,19Z)/18:1(9Z)/20:3(11Z,14Z,17Z)) (SMP0342062)

Organism: Mus musculus
Category: Metabolite Pathway / Metabolic

Description
Cardiolipin (CL) is an important component of the inner mitochondrial membrane where it constitutes about 20% of the total lipid composition. It is essential for the optimal function of numerous enzymes that are involved in mitochondrial energy metabolism (Wikipedia). Cardiolipin biosynthesis occurs mainly in the mitochondria, but there also exists an alternative synthesis route for CDP-diacylglycerol that takes place in the endoplasmic reticulum. This second route may supplement this pathway. All membrane-localized enzymes are coloured dark green in the image. First, dihydroxyacetone phosphate (or glycerone phosphate) from glycolysis is used by the cytosolic enzyme glycerol-3-phosphate dehydrogenase [NAD(+)] to synthesize sn-glycerol 3-phosphate. Second, the mitochondrial outer membrane enzyme glycerol-3-phosphate acyltransferase esterifies an acyl-group to the sn-1 position of sn-glycerol 3-phosphate to form 1-acyl-sn-glycerol 3-phosphate (lysophosphatidic acid or LPA). Third, the enzyme 1-acyl-sn-glycerol-3-phosphate acyltransferase converts LPA into phosphatidic acid (PA or 1,2-diacyl-sn-glycerol 3-phosphate) by esterifying an acyl-group to the sn-2 position of the glycerol backbone. PA is then transferred to the inner mitochondrial membrane to continue cardiolipin synthesis. Fourth, magnesium-dependent phosphatidate cytidylyltransferase catalyzes the conversion of PA into CDP-diacylglycerol. Fifth, CDP-diacylglycerol--glycerol-3-phosphate 3-phosphatidyltransferase synthesizes phosphatidylglycerophosphate (PGP). Sixth, phosphatidylglycerophosphatase and protein-tyrosine phosphatase dephosphorylates PGP to form phosphatidylglycerol (PG). Last, cardiolipin synthase catalyzes the synthesis of cardiolipin by transferring a phosphatidyl group from a second CDP-diacylglycerol to PG. It requires a divalent metal cation cofactor.

References
PMID 3027100, PMID 3755721, PMID 3015943, PMID 1721057, PMID 16682971, PMID 16141072